One subsystem of Path2Models BMID000000142278, a genome-scale metabolic model of Amphibacillus xylanus (strain ATCC 51415 / DSM 6626 / JCM 7361 / LMG 17667 / NBRC 15112 / Ep01): 4 reactions and 4 genes.
The model assigns no subsystems; reactions are grouped by the KEGG pathway of their KEGG reaction, so a group may be only a fragment of its pathway. Arrows are two-way because the pipeline did not curate directions.

- H2O + L-alanine zwitterion + NAD(+) <=> H(+) + NADH(2-) + NH4(+) + pyruvate in the intracellular. L-Alanine:NAD+ oxidoreductase (deaminating) (EC 1.4.1.1), encoded by AXY_22050.
- H2O + NAD(+) + L-glutamate <=> H(+) + NADH(2-) + NH4(+) + 2-oxoglutarate in the intracellular. L-glutamate:NAD+ oxidoreductase (deaminating) (EC 1.4.1.2, 1.4.1.3, 1.4.1.4), encoded by AXY_12650.
- CoA + acetyl phosphate(2-) <=> acetyl-CoA(4-) + phosphate in the intracellular. acetyl-CoA:phosphate acetyltransferase (EC 2.3.1.8), encoded by AXY_20770.
- acetyl phosphate(2-) + ADP <=> acetate + ATP in the intracellular. ATP:acetate phosphotransferase (EC 2.7.2.1, 2.7.2.15), encoded by AXY_09200.

Genes: AXY_22050, AXY_20770, AXY_09200, AXY_12650

Subsystem: Taurine and hypotaurine metabolism